paralleltestYl (jdtibochab/sensitivityAnalysis): Lysine degradation
Organism: Yarrowia lipolytica CLIB122
3 reactions and 3 genes.

1. 2-oxoadipate dehydrogenase
   NAD+ + CoA + 2 Oxoadipate => NADH + CO2 + Glutaryl-CoA  (mitochondrion)
   Genes: YALI0F23749g

2. crotonyl-CoA hydratase
   H2O + Crotonoyl-CoA <=> (S)-3-Hydroxyisobutyryl-CoA  (mitochondrion)
   Genes: YALI0B10406g

3. (S)-3-Hydroxybutanoyl-CoA oxidoreductase
   NAD+ + (S)-3-Hydroxyisobutyryl-CoA => H+ + NADH + Acetoacetyl-CoA  (mitochondrion)
   Genes: YALI0C08811g

Genes: YALI0F23749g, YALI0B10406g, YALI0C08811g